One subsystem of AGORA2 Helicobacter pylori NQ4099, a genome-scale metabolic model of Helicobacter pylori NQ4099, version 2.01: 21 reactions and 20 genes.
Reactions are grouped by the subsystem they have in other AGORA2 strains.

1. Acetyl Coenzyme A Synthetase, EC 6.2.1.1
   Acetate + ATP + CoA -> Acetyl-CoA + AMP + Diphosphate  (cytoplasm)
   Genes: AYS69_RS02825 or WP_001175431.1
   Rhea 23179; KEGG R00235; MetaNetX MNXR95413

2. pyruvate dehydrogenase (dihydrolipoamide) reversible, EC 2.3.1.12
   S-Acetyldihydrolipoamide + CoA <-> Acetyl-CoA + dihydrolipoamide  (cytoplasm)
   MetaNetX MNXR55828

3. pyruvate dehydrogenase (dihydrolipoamide dehydrogenase), EC 1.8.1.4
   dihydrolipoamide + NAD+ -> H+ + lipoamide + NADH  (cytoplasm)
   MetaNetX MNXR55548

4. pyruvate dehydrogenase (lipoamide), EC 1.2.4.1
   H+ + lipoamide + Pyruvate -> S-Acetyldihydrolipoamide + CO2  (cytoplasm)

5. alcohol dehydrogenase (ethanol), EC 1.1.1.1, 1.1.1.71
   Ethanol + NAD+ <-> Acetaldehyde + H+ + NADH  (cytoplasm)
   Genes: AYS69_RS06030 or AYS69_RS06030
   Rhea 25293; KEGG R00754; MetaNetX MNXR95725

6. Enolase, EC 4.2.1.11
   D-Glycerate 2-phosphate <-> H2O + Phosphoenolpyruvate  (cytoplasm)
   Genes: 992026.3.252_3.peg
   Rhea 10167; KEGG R00658; MetaNetX MNXR97932

7. Fructose-Bisphosphate Aldolase, EC 4.1.2.13
   D-Fructose 1,6-bisphosphate <-> Dihydroxyacetone phosphate + Glyceraldehyde 3-phosphate  (cytoplasm)
   Genes: 992026.3.276_5.peg
   Rhea 14732; KEGG R01068; MetaNetX MNXR99459

8. Triose-Phosphate Isomerase, EC 5.3.1.1
   Dihydroxyacetone phosphate <-> Glyceraldehyde 3-phosphate  (cytoplasm)
   Genes: 992026.3.293_45.peg
   KEGG R01015; MetaNetX MNXR104918

9. Glyceraldehyde-3-Phosphate Dehydrogenase, EC 1.2.1.12, 1.2.1.59
   Glyceraldehyde 3-phosphate + NAD+ + phosphate <-> 3-Phospho-D-glyceroyl phosphate + H+ + NADH  (cytoplasm)
   Genes: 992026.3.1158_11.peg or 992026.3.408_11.peg
   Rhea 10303; KEGG R01061; MetaNetX MNXR100040

10. Diphosphoglyceromutase, EC 5.4.2.4
   3-Phospho-D-glyceroyl phosphate <-> 2,3-bisphosphonato-D-glycerate(5-) + H+  (cytoplasm)
   Genes: AYS69_RS06930
   MetaNetX MNXR97765

11. Phosphoglycerate Kinase, EC 2.7.2.3
   3-Phospho-D-glycerate + ATP <-> 3-Phospho-D-glyceroyl phosphate + ADP  (cytoplasm)
   Genes: 992026.3.409_30.peg
   Rhea 14804; KEGG R01512; MetaNetX MNXR102538

12. Fructose-Bisphosphatase, EC 3.1.3.11
   D-Fructose 1,6-bisphosphate + H2O -> D-Fructose 6-phosphate + phosphate  (cytoplasm)
   Genes: 992026.3.36_8.peg
   MetaNetX MNXR99465

13. beta-D-Glucose 6-phosphate ketol-isomerase, EC 5.3.1.9
   beta-D-glucose 6-phosphate <-> D-Fructose 6-phosphate  (cytoplasm)
   Genes: WP_000957617.1 or AYS69_RS06350
   MetaNetX MNXR82946

14. Glucose-6-Phosphate Isomerase, EC 5.3.1.9
   D-Glucose 6-phosphate <-> D-Fructose 6-phosphate  (cytoplasm)
   Genes: 992026.3.1319_27.peg
   MetaNetX MNXR102535

15. Hexokinase (D-Glucose:ATP), EC 2.7.1.1, 2.7.1.2
   ATP + D-glucose -> ADP + D-Glucose 6-phosphate + H+  (cytoplasm)
   Genes: WP_001126914.1 or AYS69_RS06025
   Rhea 17828; KEGG R00299; MetaNetX MNXR100612

16. alpha-D-Glucose 6-phosphate ketol-isomerase, EC 5.3.1.9
   D-Glucose 6-phosphate <-> beta-D-glucose 6-phosphate  (cytoplasm)
   Genes: AYS69_RS06350 or WP_000957617.1
   MetaNetX MNXR69084

17. Phosphoglucomutase, EC 5.4.2.2, 5.4.2.5, 5.4.2.8
   D-Glucose 1-phosphate <-> D-Glucose 6-phosphate  (cytoplasm)
   Genes: AYS69_RS06930
   KEGG R08639; MetaNetX MNXR102548

18. ATPD-glucose 6-phosphotransferase, EC 2.7.1.1
   ATP + beta D-glucose -> ADP + beta-D-glucose 6-phosphate + H+  (cytoplasm)
   Genes: AYS69_RS06025 or WP_001126914.1
   MetaNetX MNXR5673

19. Phosphofructokinase, EC 2.7.1.11
   ATP + D-Tagatose 6-phosphate -> ADP + H+ + D-Tagatose 1,6-biphosphate  (cytoplasm)
   Genes: WP_000542945.1
   MetaNetX MNXR4173

20. Phosphoglycerate Mutase, EC 5.4.2.1, 5.4.2.11, 5.4.2.12
   D-Glycerate 2-phosphate <-> 3-Phospho-D-glycerate  (cytoplasm)
   Genes: 992026.3.1214_34.peg
   Rhea 15904; KEGG R01518; MetaNetX MNXR102547

21. phosphoenolpyruvate synthase, EC 2.7.9.2
   ATP + H2O + Pyruvate -> AMP + 2 H+ + Phosphoenolpyruvate + phosphate  (cytoplasm)
   Genes: WP_001269152.1 or AYS69_RS01045
   MetaNetX MNXR4414

Subsystem: Glycolysis/gluconeogenesis